A KEGG organism pathway
Organism: Alteromonas australica DE170 (Prokaryotes > Bacteria > other Gammaproteobacteria > Alteromonas)
The steps and any description are KEGG's general ones. This genome's genes are matched to them by orthology.

[Reaction sequence 1]
(1) L-Glutamate => gamma-L-Glutamyl-L-cysteine. ATP + L-Glutamate + L-Cysteine <=> ADP + Orthophosphate + gamma-L-Glutamyl-L-cysteine (R00894, EC 6.3.2.2). Catalysed by glutamate---cysteine ligase: EP12_05885.
(2) gamma-L-Glutamyl-L-cysteine => Glutathione. ATP + gamma-L-Glutamyl-L-cysteine + Glycine <=> ADP + Orthophosphate + Glutathione (R00497, EC 6.3.2.3). Catalysed by glutathione synthase: EP12_15195.

[Further reactions]
- 5-Oxoproline => L-Glutamate. ATP + 5-Oxoproline + 2 H2O <=> ADP + Orthophosphate + L-Glutamate (R00251, EC 3.5.2.9). Catalysed by 5-oxoprolinase (ATP-hydrolysing) subunit A: EP12_11660.
- NADPH + Glutathione disulfide => NADP+ + Glutathione. 2 Glutathione + NADP+ <=> Glutathione disulfide + NADPH + H+ (R00115, EC 1.8.1.7). Catalysed by glutathione reductase (NADPH): EP12_17670.
- Glutathione => Glutathione disulfide. Hydrogen peroxide + 2 Glutathione <=> Glutathione disulfide + 2 H2O (R00274, EC 1.11.1.9). Catalysed by glutathione peroxidase: EP12_09855, EP12_11495.
- Glutathione => Cys-Gly + L-Glutamate. Glutathione + H2O <=> Cys-Gly + L-Glutamate (R00494, EC 3.4.19.13). Catalysed by gamma-glutamyltranspeptidase / glutathione hydrolase: EP12_02220, EP12_02745, EP12_11475.
- Cys-Gly => Glycine + L-Cysteine. Cys-Gly + H2O <=> L-Cysteine + Glycine (R00899, EC 3.4.11.1, 3.4.11.23). Catalysed by leucyl aminopeptidase: EP12_15895; PepB aminopeptidase: EP12_17835.
- Glutathione + L-Amino acid => (5-L-Glutamyl)-L-amino acid + Cys-Gly. Glutathione + L-Amino acid <=> Cys-Gly + (5-L-Glutamyl)-L-amino acid (R01262, EC 2.3.2.2). Catalysed by gamma-glutamyltranspeptidase / glutathione hydrolase: EP12_02220, EP12_02745, EP12_11475.
- RX + Glutathione => R-S-Glutathione. RX + Glutathione <=> Halide + R-S-Glutathione (R03522, EC 2.5.1.18). Catalysed by glutathione S-transferase: EP12_15725, EP12_00945, EP12_20020.
- R-S-Glutathione => R-S-Cysteinylglycine + L-Glutamate. R-S-Glutathione + H2O <=> R-S-Cysteinylglycine + L-Glutamate (R03916, EC 2.3.2.2). Catalysed by gamma-glutamyltranspeptidase / glutathione hydrolase: EP12_02220, EP12_02745, EP12_11475.
- R-S-Cysteinylglycine => S-Substituted L-cysteine + Glycine. R-S-Cysteinylglycine + H2O <=> S-Substituted L-cysteine + Glycine (R04951, EC 3.4.11.1, 3.4.11.23). Catalysed by leucyl aminopeptidase: EP12_15895; PepB aminopeptidase: EP12_17835.
- Glutathione => Glutathione disulfide. 2 Glutathione + ROOH <=> Glutathione disulfide + H2O + ROH (R12578, EC 1.11.1.27). Catalysed by glutathione-dependent peroxiredoxin: EP12_15105; glutaredoxin/glutathione-dependent peroxiredoxin: EP12_00675.
- NADP+ => NADPH. Isocitrate + NADP+ <=> 2-Oxoglutarate + CO2 + NADPH + H+ (R00267, EC 1.1.1.42). Catalysed by isocitrate dehydrogenase: EP12_09220.
- NADP+ => NADPH. 6-Phospho-D-gluconate + NADP+ <=> D-Ribulose 5-phosphate + CO2 + NADPH + H+ (R01528, EC 1.1.1.44). Catalysed by 6-phosphogluconate dehydrogenase: EP12_12135.
- NADP+ => NADPH. beta-D-Glucose 6-phosphate + NADP+ <=> D-Glucono-1,5-lactone 6-phosphate + NADPH + H+ (R02736, EC 1.1.1.363, 1.1.1.49). Catalysed by glucose-6-phosphate 1-dehydrogenase: EP12_12190.

This pathway is Glutathione metabolism - Alteromonas australica DE170.
KEGG pathway aaus00480
Class: Metabolism > Metabolism of other amino acids

[Modules complete in this genome]
- Glutathione biosynthesis, glutamate => glutathione (M00118)
